One subsystem of 209053.3 (emmamglass/ProbioticsAndWomensHealth), a genome-scale metabolic model of Capnocytophaga sp. ChDC OS43: 73 reactions and 61 genes.
The model file names no subsystems; reactions are grouped by the subsystem or pathway that their identifiers have in BiGG, VMH, KEGG or MetaCyc, so a group may be only a fragment of its pathway.
Identifiers like capn:CBG49_14390 are KEGG genes, often of other species, which seem to stand in for this genome's matching genes.

reaction | equation | compartment | EC | gene rule | PMID
Adenylate Cyclase, Nucleus | ATP -> cAMP + PPi + H+ | cytosol | 4.6.1.1 | capn:CBG49_14390 or mic:Mic7113_5472 or cyc:PCC7424_5004 or lfs:HFV01_24045 or aalg:AREALGSMS7_02191 | -
Adenosine 3',5'-Phosphate 5'-Nucleotidohydrolase, Nucleus | H2O + cAMP -> AMP + H+ | cytosol | 3.1.4.17, 3.1.4.53 | ncl:C5F47_07330 or ccoh:SAMEA4530647_0482 | -
Guanylate Cyclase, Nucleus | GTP -> cGMP + PPi + H+ | cytosol | 4.6.1.1, 4.6.1.2 | capn:CBG49_14390 or mic:Mic7113_5472 or cyc:PCC7424_5004 or lfs:HFV01_24045 or aalg:AREALGSMS7_02191 | -
Sulfate Adenylyltransferase | APS + PPi -> Sulfate + ATP | cytosol | 2.7.7.4 | capn:CBG49_13020 or gao:A2G06_08380 or gbm:Gbem_1629 or cdq:BOQ54_18705 or fer:FNB15_04195 or brc:BCCGELA001_32535 or brk:CWS35_01960 or capn:CBG49_03535 | -
Amp Phosphoribohydrolase | H2O + AMP <-> alpha-D-Ribose 5-phosphate + Adenine | cytosol | 3.2.2.4 | mec:Q7C_2179 | -
ADENPRIBOSYLTRAN-RXN | PRPP + Adenine -> PPi + AMP + H+ | cytosol | 2.4.2.7, 2.4.2.8 | capn:CBG49_12820 | -
Adenine aminohydrolase | H2O + H+ + Adenine <-> HYXN + NH3 | cytosol | 3.5.4.2 | acin:CBP34_04590 | -
Inosine:Phosphate Alpha-D-Ribosyltransferase | HYXN + Ribose 1-phosphate -> Phosphate + Inosine | cytosol | 2.4.2.1, 2.4.2.15 | capn:CBG49_08425 | -
5'-AMP nucleotidase | H2O + IMP <-> Inosine + Phosphate | cytosol | 3.1.3.5, 3.1.3.99 | ibu:IB211_02953c or rai:RA0C_0648 or capn:CBG49_07465 or mdv:C5Q96_06450 or capn:CBG49_10355 | -
Deoxyinosine:orthophosphate ribosyltransferase | HYXN + deoxyribose-1-phosphate -> Deoxyinosine + Phosphate | cytosol | 2.4.2.1, 2.4.2.4 | capn:CBG49_08425 | -
Purine Nucleoside Phosphorylase | Phosphate + Adenosine <-> Adenine + Ribose 1-phosphate | cytosol | 2.4.2.1 | capn:CBG49_08425 | -
Deoxyadenosine:orthophosphate ribosyltransferase | Adenine + deoxyribose-1-phosphate -> Phosphate + Deoxyadenosine | cytosol | 2.4.2.1 | capn:CBG49_08425 | -
ATP:deoxyadenosine 5'-phosphotransferase | Deoxyadenosine + ATP <-> dAMP + ADP + H+ | cytosol | 2.7.1.76 | capn:CBG49_11860 | -
Atp:Damp Phosphotransferase | ATP + H+ + dAMP <-> ADP + dADP | cytosol | 2.7.4.11, 2.7.4.3 | capn:CBG49_00955 | -
2'-Deoxyadenosine 5'-diphosphate:oxidized-thioredoxin | ADP + trdrd <-> dADP + H2O + trdox | cytosol | 1.17.4.1 | capn:CBG49_04265 or capn:CBG49_10245 | -
dATP:pyruvate 2-O-phosphotransferase | Phosphoenolpyruvate + H+ + dADP <-> dATP + Pyruvate | cytosol | 2.7.1.40 | capn:CBG49_00510 | -
GTP:pyruvate 2-O-phosphotransferase | GDP + Phosphoenolpyruvate + H+ <-> Pyruvate + GTP | cytosol | 2.7.1.40 | capn:CBG49_00510 | -
dATP:pyruvate O2-phosphotransferase | Phosphoenolpyruvate + H+ + dGDP <-> dGTP + Pyruvate | cytosol | 2.7.1.40 | capn:CBG49_00510 | -
dGTP triphosphohydrolase | H2O + dGTP <-> Deoxyguanosine + H+ + Triphosphate | cytosol | 3.1.5.1 | capn:CBG49_12210 | -
ATP:deoxyguanosine 5'-phosphotransferase | ATP + Deoxyguanosine <-> ADP + H+ + dGMP | cytosol | 2.7.1.113 | capn:CBG49_13030 | -
2'-Deoxyguanosine 5'-monophosphate phosphohydrolase | dGMP + H2O -> Deoxyguanosine + Phosphate | cytosol | 3.1.3.5 | ibu:IB211_02953c or rai:RA0C_0648 or capn:CBG49_07465 or mdv:C5Q96_06450 or capn:CBG49_10355 | -
Dgmp Phosphotransferase | ATP + H+ + dGMP <-> ADP + dGDP | cytosol | 2.7.4.12, 2.7.4.8 | capn:CBG49_08500 | -
2'-Deoxyguanosine 5'-diphosphate:oxidized-thioredoxin | GDP + trdrd <-> dGDP + H2O + trdox | cytosol | 1.17.4.1 | capn:CBG49_04265 or capn:CBG49_10245 | -
Dgdp Phosphotransferase | ATP + dGDP <-> ADP + dGTP | cytosol | 2.7.4.6 | capn:CBG49_02945 | -
2'-Deoxyguanosine 5'-triphosphate diphosphohydrolase | H2O + dGTP -> PPi + 2 H+ + dGMP | cytosol | 3.6.1.-, 3.6.1.19 | capn:CBG49_13380 or capn:CBG49_09300 | -
Dadp Phosphotransferase | ATP + dADP <-> ADP + dATP | cytosol | 2.7.4.6 | capn:CBG49_02945 | -
2'-Deoxyadenosine 5'-monophosphate phosphohydrolase | H2O + dAMP -> Phosphate + Deoxyadenosine | cytosol | 3.1.3.5 | ibu:IB211_02953c or rai:RA0C_0648 or capn:CBG49_07465 or mdv:C5Q96_06450 or capn:CBG49_10355 | -
Xanthosine:Orthophosphate Ribosyltransferase | XAN + Ribose 1-phosphate -> Phosphate + Xanthosine | cytosol | 2.4.2.-, 2.4.2.1 | capn:CBG49_08425 | -
Purine Nucleoside Phosphorylase | Guanine + Ribose 1-phosphate -> Phosphate + Guanosine | cytosol | 2.4.2.1, 2.4.2.15 | capn:CBG49_08425 | -
5'-AMP nucleotidase | H2O + GMP <-> Guanosine + Phosphate | cytosol | 3.1.3.5 | ibu:IB211_02953c or rai:RA0C_0648 or capn:CBG49_07465 or mdv:C5Q96_06450 or capn:CBG49_10355 | -
5-carboxyamino-1-(5-phospho-D-ribosyl)imidazole carboxymutase | 5'-Phosphoribosyl-4-carboxy-5-aminoimidazole -> H+ + 5-phosphoribosyl-5-carboxyaminoimidazole | cytosol | 5.4.99.18 | capn:CBG49_08155 | -
APS:ATP adenylyltransferase | ATP + APS -> AppppA + Sulfate + H+ | cytosol | 2.7.7.53 | nac:AQV86_01485 or mmal:CKJ54_13250 | -
P1,P4-Bis(5'-Adenosyl)-Tetraphosphate Adenylohydrolase | H2O + AppppA <-> ATP + AMP + H+ | cytosol | 3.6.1.17, 3.6.1.61 | mtai:Mtai_v1c13500 | -
Bis(5'-Nucleosyl)-Tetraphosphatase (Symmetrical) | H2O + AppppA <-> 2 ADP | cytosol | 3.6.1.41 | coo:CCU_09870 | -
ADP:ATP adenylyltransferase | ATP + ADP -> Phosphate + H+ + AppppA | cytosol | 2.7.7.53 | nac:AQV86_01485 or mmal:CKJ54_13250 | -
Hydroxyisourate Hydrolase | 5-Hydroxyisourate + H2O <-> 5-Hydroxy-2-oxo-4-ureido-2,5-dihydro-1H-imidazole-5-carboxylate + H+ | cytosol | 3.5.2.17 | capn:CBG49_06620 | -
Diphosphate 5-Phospho-Alpha-D-Ribosyltransferase | Guanine + PRPP -> PPi + H+ + GMP | cytosol | 2.4.2.22, 2.4.2.7, 2.4.2.8 | capn:CBG49_12820 | -
Guanylate Kinase | ATP + H+ + GMP <-> ADP + GDP | cytosol | 2.7.4.8 | capn:CBG49_08500 | -
1-(5'-Phosphoribosyl)-5-Amino-4-Imidazolecarboxamide:Pyrophosphate Phosphoribosyltransferase | 5-Amino-4-imidazolecarboxyamide + PRPP -> AICAR + PPi + H+ | cytosol | 2.4.2.7 | capn:CBG49_12820 | -
10-Formyltetrahydrofolate:5'-phosphoribosyl-5-amino-4- | 10-Formyltetrahydrofolate + AICAR <-> Tetrahydrofolate + FAICAR | cytosol | 2.1.2.3 | capn:CBG49_10900 | -
Phosphoribosylglycinamide Formyltransferase | 10-Formyltetrahydrofolate + GAR <-> H+ + Tetrahydrofolate + N-Formyl-GAR | cytosol | 2.1.2.2 | capn:CBG49_03545 | -
Phosphoribosylformylglycinamidine Synthase | H2O + ATP + L-Glutamine + N-Formyl-GAR -> ADP + Phosphate + L-Glutamate + H+ + 5'-Phosphoribosylformylglycinamidine | cytosol | 6.3.5.3 | capn:CBG49_04915 | -
Phosphoribosylformylglycinamidine Cyclo-Ligase | 5'-Phosphoribosylformylglycinamidine + ATP <-> ADP + Phosphate + H+ + AIR | cytosol | 6.3.3.1 | capn:CBG49_08300 | -
5-Amino-1-(5-Phospho-D-Ribosyl)Imidazole:Carbon-Dioxide Ligase (Adp-Forming) | H2CO3 + AIR + ATP -> 5-phosphoribosyl-5-carboxyaminoimidazole + ADP + Phosphate + 2 H+ | cytosol | 6.3.4.18 | capn:CBG49_02150 | -
IMP 1,2-hydrolase (decyclizing) | FAICAR -> IMP + H2O | cytosol | 2.1.2.3, 3.5.4.10 | capn:CBG49_10900 | -
IMP dehydrogenase | H2O + NAD + IMP <-> NADH + H+ + XMP | cytosol | 1.1.1.205 | capn:CBG49_09635 | -
Gmp Synthetase | NH3 + XMP + ATP -> AMP + GMP + PPi + 3 H+ | cytosol | 6.3.4.1, 6.3.5.2 | capn:CBG49_08150 | -
GMP synthase | H2O + ATP + L-Glutamine + XMP -> PPi + AMP + L-Glutamate + 3 H+ + GMP | cytosol | 6.3.5.2 | capn:CBG49_08150 | -
Xanthosine 5'-Phosphate Phosphohydrolase | H2O + XMP -> Xanthosine + Phosphate | cytosol | 3.1.3.5 | ibu:IB211_02953c or rai:RA0C_0648 or capn:CBG49_07465 or mdv:C5Q96_06450 or capn:CBG49_10355 | -
ADENYLOSUCCINATE-SYNTHASE-RXN | GTP + L-Aspartate + IMP -> Phosphate + GDP + 2 H+ + Adenylosuccinate | cytosol | 6.3.4.4 | capn:CBG49_06585 | -
6-N-(1,2-dicarboxyethyl)AMP AMP-lyase | Adenylosuccinate <-> AMP + Fumarate | cytosol | 4.3.2.2 | capn:CBG49_14885 | -
6-N-(1,2-Dicarboxyethyl)Amp Amp-Lyase | SAICAR <-> Fumarate + AICAR | cytosol | 4.3.2.2 | capn:CBG49_14885 | -
Gtp Diphosphokinase | ATP + GTP <-> Guanosine 5'-triphosphate,3'-diphosphate + AMP + 2 H+ | cytosol | 2.7.6.5 | capn:CBG49_08960 | -
Guanosine-5'-Triphosphate,3'-Diphosphate Pyrophosphatase | H2O + Guanosine 5'-triphosphate,3'-diphosphate -> Phosphate + H+ + Guanosine 3',5'-bis(diphosphate) | cytosol | 3.6.1.11, 3.6.1.40 | hsc:HVS_14940 or capn:CBG49_09610 | -
Guanosine-3',5'-bis(diphosphate) 3'-pyrophosphohydrolase | Guanosine 3',5'-bis(diphosphate) + H2O -> PPi + GDP | cytosol | 3.1.7.2 | capn:CBG49_08960 or dug:HH213_02990 | -
Phosphoribosylaminoimidazole-Succinocarboxamide Synthetase | ATP + L-Aspartate + 5'-Phosphoribosyl-4-carboxy-5-aminoimidazole -> SAICAR + ADP + Phosphate + 2 H+ | cytosol | 6.3.2.6 | capn:CBG49_13035 | -
Adenylylsulfate Kinase | ATP + APS <-> ADP + 3-phosphoadenylylsulfate + H+ | cytosol | 2.7.1.25 | cdq:BOQ54_18705 or fer:FNB15_04195 or brc:BCCGELA001_32535 or brk:CWS35_01960 | -
Allantoinase | (S)-(+)-allantoin + H2O -> Allantoate + H+ | cytosol | 3.5.2.5 | psya:AOT82_210 | -
Adenylokinase | ATP + AMP + H+ <-> 2 ADP | cytosol | 2.7.4.3 | capn:CBG49_00955 | -
Glutamine Ribosylpyrophosphate 5-Phosphate Amidotransferase | H2O + L-Glutamine + PRPP -> 5-Phosphoribosylamine + PPi + L-Glutamate + H+ | cytosol | 2.4.2.14 | capn:CBG49_00990 | -
Phosphoribosylglycinamide Synthetase | ATP + Glycine + 5-Phosphoribosylamine -> ADP + Phosphate + H+ + GAR | cytosol | 6.3.4.13 | capn:CBG49_01820 | -
5'-Nucleotidase | H2O + AMP -> Phosphate + Adenosine | cytosol | 3.1.3.5 | ibu:IB211_02953c or rai:RA0C_0648 or capn:CBG49_07465 or mdv:C5Q96_06450 or capn:CBG49_10355 | -
ADENOSINE-KINASE-RXN | Adenosine + ATP -> ADP + AMP + H+ | cytosol | 2.7.1.20, 2.7.1.74 | capn:CBG49_11860 | -
3.6.4.9-RXN | H2O + ATP -> ADP + Phosphate + H+ | cytosol | 3.6.1.15, 3.6.1.3, 3.6.1.5 | capn:CBG49_06745 or fis:FIS3754_02810 or cbb:CLD_3264 | -
XTP pyrophosphohydrolase | XTP + H2O -> PPi + 2 H+ + XMP | cytosol | 3.6.1.-, 3.6.1.19, 3.6.1.66 | capn:CBG49_13380 or capn:CBG49_09300 | -
GTP diphosphohydrolase (diphosphate-forming) | H2O + GTP -> PPi + 2 H+ + GMP | cytosol | 3.6.1.19, 3.6.1.8 | capn:CBG49_13380 or capn:CBG49_09300 | -
ATP:IDP phosphotransferase | ATP + IDP <-> ADP + ITP | cytosol | 2.7.4.6 | capn:CBG49_02945 | -
Inosine 5'-triphosphate pyrophosphohydrolase | H2O + ITP -> PPi + 2 H+ + IMP | cytosol | 3.6.1.-, 3.6.1.19, 3.6.1.8 | capn:CBG49_13380 or capn:CBG49_09300 | -
ATP:ADP phosphatransferase | -> | several | - | capn:CBG49_02945 | - Closed in the default model.
Gdp Phosphotransferase | ATP + GDP <-> ADP + GTP | cytosol | 2.7.4.6 | capn:CBG49_02945 | -
Atp:Didp Phosphotransferase | dIDP + ATP <-> dITP + ADP | cytosol | 2.7.4.6 | capn:CBG49_02945 | -
2'-Deoxyinosine-5'-triphosphate pyrophosphohydrolase | dITP + H2O -> dIMP + PPi + 2 H+ | cytosol | 3.6.1.-, 3.6.1.19 | capn:CBG49_13380 or capn:CBG49_09300 | -
Deoxyguanosine:orthophosphate ribosyltransferase | Guanine + deoxyribose-1-phosphate -> Phosphate + Deoxyguanosine | cytosol | 2.4.2.1, 2.4.2.4 | capn:CBG49_08425 | -

Genes: capn:CBG49_14390, mic:Mic7113_5472, cyc:PCC7424_5004, lfs:HFV01_24045, aalg:AREALGSMS7_02191, capn:CBG49_08150, capn:CBG49_02150, capn:CBG49_10900, capn:CBG49_13020, gao:A2G06_08380, gbm:Gbem_1629, cdq:BOQ54_18705, fer:FNB15_04195, brc:BCCGELA001_32535, brk:CWS35_01960, capn:CBG49_03535, ncl:C5F47_07330, ccoh:SAMEA4530647_0482, mec:Q7C_2179, capn:CBG49_08155, nac:AQV86_01485, mmal:CKJ54_13250, capn:CBG49_03545, capn:CBG49_08300, capn:CBG49_09635, capn:CBG49_06620, capn:CBG49_12820, capn:CBG49_08960, dug:HH213_02990, capn:CBG49_11860, acin:CBP34_04590, capn:CBG49_13035, capn:CBG49_14885, psya:AOT82_210, capn:CBG49_04265, capn:CBG49_10245, capn:CBG49_00955, capn:CBG49_00510, capn:CBG49_00990, mtai:Mtai_v1c13500, ibu:IB211_02953c, rai:RA0C_0648, capn:CBG49_07465, mdv:C5Q96_06450, capn:CBG49_10355, capn:CBG49_06745, fis:FIS3754_02810, cbb:CLD_3264, capn:CBG49_04915, capn:CBG49_12210, capn:CBG49_13380, capn:CBG49_09300, capn:CBG49_02945, capn:CBG49_06585, coo:CCU_09870, capn:CBG49_01820, capn:CBG49_08425, capn:CBG49_08500, capn:CBG49_13030, hsc:HVS_14940, capn:CBG49_09610

Subsystem: Purine metabolism